# De Novo Triacylglycerol Biosynthesis TG(21:0/13:0/i-13:0) (SMP0035337, PW036239)

Organism: Homo sapiens
Category: Metabolic

## Description
A triglyceride (TG, triacylglycerol, TAG, or triacylglyceride) is an ester derived from glycerol and three fatty acids. Triglycerides are the main constituents of body fat in humans and other animals, as well as vegetable fat. They are also present in the blood to enable the bidirectional transference of adipose fat and blood glucose from the liver, and are a major component of human skin oils. (Wikipedia) De novo biosynthesis of triglycerides is also known as the phosphatidic acid pathway, and it is mainly associated with the liver and adipose tissue. All membrane-localized enzymes are coloured dark green in the image. First, dihydroxyacetone phosphate (or glycerone phosphate) from glycolysis is used by the cytosolic enzyme glycerol-3-phosphate dehydrogenase [NAD(+)] to synthesize sn-glycerol 3-phosphate. Second, the mitochondrial outer membrane enzyme glycerol-3-phosphate acyltransferase esterifies an acyl-group to the sn-1 position of sn-glycerol 3-phosphate to form 1-acyl-sn-glycerol 3-phosphate (lysophosphatidic acid or LPA). The next three steps are localized to the endoplasmic reticulum membrane. The enzyme 1-acyl-sn-glycerol-3-phosphate acyltransferase converts LPA into phosphatidic acid (1,2-diacyl-sn-glycerol 3-phosphate) by esterifying an acyl-group to the sn-2 position of the glycerol backbone. Next, magnesium-dependent phosphatidate phosphatase catalyzes the conversion of phosphatidic acid into diacylglycerol. Last, the enzyme diacylglycerol O-acyltransferase synthesizes triacylglycerol from diacylglycerol and a fatty acyl-CoA.

## Reactions and transport
1. NADH + Dihydroxyacetone phosphate + Hydrogen Ion => NAD + Glycerol 3-phosphate; enzyme: Glycerol-3-phosphate dehydrogenase [NAD(+)], cytoplasmic (GPD1)
2. Heneicosanoyl-CoA + Glycerol 3-phosphate => Coenzyme A + LPA(21:0/0:0); enzyme: Glycerol-3-phosphate acyltransferase 1, mitochondrial (GPAM)
3. LPA(21:0/0:0) + Tridecanoyl-CoA => Coenzyme A + PA(21:0/13:0); enzyme: 1-acyl-sn-glycerol-3-phosphate acyltransferase alpha (AGPAT1)
4. Water + PA(21:0/13:0) => Phosphate + DG(21:0/13:0/0:0); enzyme: Phosphatidate phosphatase LPIN1 (LPIN1)
5. Isotridecanoyl-CoA + DG(21:0/13:0/0:0) => Coenzyme A + TG(21:0/13:0/i-13:0); enzyme: Diacylglycerol O-acyltransferase 1 (DGAT1)

## Linked pathways
Glycolysis via Dihydroxyacetone phosphate

## Proteins
Glycerol-3-phosphate acyltransferase 1, mitochondrial (GPAM, Q9HCL2); Glycerol-3-phosphate dehydrogenase [NAD(+)], cytoplasmic (GPD1, P21695); 1-acyl-sn-glycerol-3-phosphate acyltransferase alpha (AGPAT1, Q99943); Diacylglycerol O-acyltransferase 1 (DGAT1, O75907); Phosphatidate phosphatase LPIN1 (LPIN1, Q14693)

## Metabolites
Coenzyme A; DG(21:0/13:0/0:0); Dihydroxyacetone phosphate; Glycerol 3-phosphate; Heneicosanoyl-CoA; Hydrogen Ion; Isotridecanoyl-CoA; LPA(21:0/0:0); NAD; NADH; PA(21:0/13:0); Phosphate; TG(21:0/13:0/i-13:0); Tridecanoyl-CoA; Water

## References
PMID 18238778, PMID 21873652, PMID 16214399, PMID 8944226, PMID 24549054, PMID 7772607, PMID 14702039, PMID 17974005